Pathway: Limonene and pinene degradation - Rhodococcus sp. RCBS9
KEGG pathway rhrc00903
Organism: Rhodococcus sp. RCBS9 (Prokaryotes > Bacteria > Actinomycetota > Rhodococcus)
Projected from a reference pathway through KEGG orthologs, so not all of it need apply to this organism.
Only part of this genome's gene assignments is listed here.
Class: Metabolism > Metabolism of terpenoids and polyketides

## Reactions
- Limonene-1,2-epoxide => Limonene-1,2-diol. Limonene-1,2-epoxide + H2O <=> Limonene-1,2-diol (R05784, EC 3.3.2.8). Catalysed by limonene-1,2-epoxide hydrolase: P0M12_04490.
- (4S)-Limonene-1,2-epoxide => (1R,2R,4S)-Limonene-1,2-diol. (4S)-Limonene-1,2-epoxide + H2O <=> (1R,2R,4S)-Limonene-1,2-diol (R09387, EC 3.3.2.8). Catalysed by limonene-1,2-epoxide hydrolase: P0M12_04490.
